382_genome (pavan-kumar-s/community_modelling): S-adenosyl-L-methionine cycle II
Organism: an organism or community that the file does not name
4 reactions and 3 genes.

- Homocysteine + 5-Methyltetrahydropteroyltri-L-glutamate → L-Methionine + Tetrahydropteroyltri-L-glutamate in the cytosol. 5-Methyltetrahydropteroyltri-L-glutamate:L-homocysteine S-methyltransferase (EC 2.1.1.14), encoded by NODE_1_2573160_2575412.
- H2O + ATP + L-Methionine → PPi + Phosphate + H+ + S-Adenosyl-L-methionine in the cytosol. ATP:L-methionine S-adenosyltransferase (EC 2.5.1.6, 2.4.2.13), encoded by NODE_1_1587865_1589010.
- 5-Methyltetrahydropteroyltri-L-glutamate + Selenohomocysteine ⇌ Tetrahydropteroyltri-L-glutamate + Selenomethionine in the cytosol. 5-methyltetrahydropteroyltri-L-glutamate:L-selenohomocysteine Se-methyltransferase (EC 2.1.1.14), encoded by NODE_1_2573160_2575412 or NODE_1_2810781_2814377.
- H2O + ATP + Selenomethionine → PPi + Phosphate + H+ + Se-Adenosylselenomethionine in the cytosol. ATP:L-selenomethione S-adenosyltransferase (EC 2.5.1.6, 2.4.2.13), encoded by NODE_1_1587865_1589010.